One subsystem of Prevotella_28 (cgj-tang/MAMBO_MCMC_run), a genome-scale metabolic model of an organism or community that the file does not name: 18 reactions and 10 genes.
The model file names no subsystems; reactions are grouped by the subsystem or pathway that their identifiers have in BiGG, VMH, KEGG or MetaCyc, so a group may be only a fragment of its pathway.

- UDP-N-acetylglucosamine + HMA → UDP-3-O-(beta-hydroxymyristoyl)-N-acetylglucosamine + ACP in the cytosol_0. 3 Hydroxytetradecanoly acyl carrier protein UDP N acetyl (EC 2.3.1.129), encoded by (kb|g.2777.peg.2309) or (kb|g.2777.peg.148).
- H2O + UDP-3-O-(beta-hydroxymyristoyl)-N-acetylglucosamine → Acetate + UDP-3-O-(beta-hydroxymyristoyl)-D-glucosamine in the cytosol_0. UDP-3-O-acetylglucosamine deacetylase (EC 3.5.1.108), encoded by unknown gene.
- UDP-3-O-(beta-hydroxymyristoyl)-D-glucosamine + HMA → H+ + UDP-2,3-bis(3-hydroxytetradecanoyl)glucosamine + ACP in the cytosol_0. UDP-3-O-(3-hydroxymyristoyl)glucosamine acyltransferase (EC 2.3.1.191), encoded by kb|g.2777.peg.2257.
- UDP-2,3-bis(3-hydroxytetradecanoyl)glucosamine + Lipid X ⇌ UDP + Lipid A disaccharide in the cytosol_0. UDP-2,3-bis(3-hydroxytetradecanoyl)-beta-D-glucosamine:2,3-bis-(3- (EC 2.4.1.182), encoded by kb|g.2777.peg.1326.
- ATP + Lipid A disaccharide ⇌ ADP + Lipid IV(A) in the cytosol_0. ATP:2,3,2',3'-tetrakis(3-hydroxytetradecanoyl)-D-glucosaminyl-beta- (EC 2.7.1.130), encoded by kb|g.2777.peg.779.
- CMP-KDO + Lipid IV(A) → CMP + KDO-lipid IV(A) in the cytosol_0. 3-deoxy-D-manno-octulosonic acid transferase (EC 2.4.99.12), encoded by unknown gene.
- CMP-KDO + KDO-lipid IV(A) → CMP + kdo2-lipid iva in the cytosol_0. 3-deoxy-D-manno-octulosonic acid transferase (EC 2.4.99.13), encoded by unknown gene.
- kdo2-lipid iva + Dodecanoyl-ACP → Lauroyl-KDO2-lipid IV(A) + ACP in the cytosol_0. Endotoxin Synthesis (lauroyl transferase) (EC 2.3.1.-, 2.3.1.241), encoded by kb|g.2777.peg.1710.
- Lauroyl-KDO2-lipid IV(A) + Myristoyl-ACP → kdo2-lipid a + ACP in the cytosol_0. Endotoxin Synthesis (myristoyl transferase) (EC 2.3.1.-), encoded by unknown gene.
- H2O + UDP-2,3-bis(3-hydroxytetradecanoyl)glucosamine → UMP + Lipid X in the cytosol_0. UDP-2,3-bis(3-hydroxytetradecanoyl)glucosamine diphosphatase (EC 3.6.1.54), encoded by unknown gene.
- H2O + Phosphoenolpyruvate + D-Arabinose5-phosphate → Phosphate + H+ + 3-Deoxy-D-manno-octulosonate8-phosphate in the cytosol_0. 2-Dehydro-3-deoxy-D-octonate-8-phosphate (EC 2.5.1.55, 4.1.2.16), encoded by kb|g.2777.peg.2384.
- H2O + 3-Deoxy-D-manno-octulosonate8-phosphate → Phosphate + H+ + KDO in the cytosol_0. 3-Deoxy-D-manno-octulosonate-8-phosphate 8-phosphohydrolase (EC 3.1.3.45), encoded by kb|g.2777.peg.653.
- CTP + KDO → PPi + CMP-KDO in the cytosol_0. CTP:3-deoxy-D-manno-octulosonate cytidylyltransferase (EC 2.7.7.38), encoded by (kb|g.2777.peg.831) or (kb|g.2777.peg.1806).
- Sedoheptulose7-phosphate → D-Glycero-D-manno-heptose7-phosphate in the cytosol_0. sedoheptulose 7-phosphate isomerase (EC 5.3.1.28), encoded by unknown gene.
- ATP + D-Glycero-D-manno-heptose7-phosphate → ADP + D-Glycero-D-manno-heptose1-7-bisphosphate in the cytosol_0. D-glycero-D-manno-heptose 7-phosphate kinase (EC 2.7.1.167), encoded by unknown gene.
- H2O + D-Glycero-D-manno-heptose1-7-bisphosphate → Phosphate + H+ + D-Glycero-D-manno-heptose1-phosphate in the cytosol_0. D-glycero-D-manno-heptose 1,7-bisphosphate phosphatase (EC 3.1.3.82), encoded by unknown gene.
- ATP + D-Glycero-D-manno-heptose1-phosphate → PPi + ADP-D-glycero-D-manno-heptose in the cytosol_0. D-glycero-D-manno-hepose 1-phosphate adenyltransferase (EC 2.7.7.70), encoded by unknown gene.
- ADP-D-glycero-D-manno-heptose → ADP-L-glycero-D-manno-heptose in the cytosol_0. ADP-D-glycero-D-manno-heptose 6-epimerase (EC 5.1.3.20), encoded by unknown gene.

Subsystem: Lipopolysaccharide biosynthesis